Methanobacterium_formicicum_DSM_3637 (FreilichLab/Supplementary_methanogenesis): Arginine and proline metabolism
Organism: Methanobacterium formicicum DSM 3637
11 reactions and 8 genes.
The model file names no subsystems; reactions are grouped by the subsystem or pathway that their identifiers have in BiGG, VMH, KEGG or MetaCyc, so a group may be only a fragment of its pathway.

1. N2-Acetyl-L-ornithine:2-oxoglutarate aminotransferase, EC 2.6.1.11
   N-Acetylornithine + 2-Oxoglutarate <=> 2-Acetamido-5-oxopentanoate + L-Glutamate  (cytosol)
   Genes: MMP1101

2. N2-Acetyl-L-ornithine:L-glutamate N-acetyltransferase, EC 2.3.1.35
   N-Acetylornithine + L-Glutamate <=> N-Acetyl-L-glutamate + Ornithine  (cytosol)
   Genes: MMP0897

3. L-Ornithine ammonia-lyase(cyclizing), EC 4.3.1.12
   Ornithine => H+ + L-Proline + NH3  (cytosol)

4. L-Ornithine carboxy-lyase, EC 4.1.1.17
   H+ + Ornithine => CO2 + Putrescine  (cytosol)

5. N2-Acetyl-L-ornithine amidohydrolase, EC 3.5.1.14, 3.5.1.16
   N-Acetylornithine + H2O <=> Acetate + Ornithine  (cytosol)
   Genes: MMP1398

6. Carbamoyl-phosphate:L-ornithine carbamoyltransferase, EC 2.1.3.3
   Carbamoylphosphate + Ornithine => Phosphate + 2 H+ + Citrulline  (cytosol)
   Genes: MMP0553

7. ATP:N-acetyl-L-glutamate 5-phosphotransferase, EC 2.7.2.8
   N-Acetyl-L-glutamate + ATP + H+ <=> n-acetylglutamyl-phosphate + ADP  (cytosol)
   Genes: MMP0063

8. N-Acetyl-L-glutamate-5-semialdehyde:NADP+ 5-oxidoreductase, EC 1.2.1.38
   NADPH + n-acetylglutamyl-phosphate => Phosphate + 2-Acetamido-5-oxopentanoate + NADP  (cytosol)
   Genes: MMP0116

9. Acetyl-CoA:L-glutamate N-acetyltransferase, EC 2.3.1.1
   Acetyl-CoA + L-Glutamate => N-Acetyl-L-glutamate + H+ + CoA  (cytosol)
   Genes: MMP0897

10. Arginine carboxy-lyase, EC 4.1.1.19
   H+ + L-Arginine => CO2 + Agmatine  (cytosol)
   Genes: MMP1582

11. Agmatine amidinohydrolase, EC 3.5.3.11
   H2O + Agmatine => Putrescine + Urea  (cytosol)
   Genes: MMP1585

Genes: MMP0063, MMP0116, MMP0897, MMP1101, MMP1398, MMP0553, MMP1582, MMP1585